no_parentheses (marichards/methanococcus): Lysine Biosynthesis DAP Pathway
Organism: an organism or community that the file does not name
8 reactions and 7 genes.

1. ATP:L-aspartate 4-phosphotransferase, EC 2.7.2.4
   H + ATP + L-Aspartate ⇌ ADP + 4-Phospho-L-aspartate  (cytoplasm)
   Genes: mmp1017

2. L-Aspartate-4-semialdehyde hydro-lyase (adding pyruvate and, EC 4.2.1.52
   L-Aspartate4-semialdehyde + Pyruvate → H + H2O + Dihydrodipicolinate  (cytoplasm)
   Genes: mmp0576

3. 2,3,4,5-Tetrahydrodipicolinate:NADP+ oxidoreductase, EC 1.3.1.26
   H + NADPH + Dihydrodipicolinate → NADP + tetrahydrodipicolinate  (cytoplasm)
   Genes: mmp0923

4. Acetyl-CoA:L-2,3,4,5-tetrahydrodipicolinate N2-acetyltransferase, EC 2.3.1.89
   Acetyl-CoA + H2O + tetrahydrodipicolinate → CoA + L-2-Acetamido-6-oxopimelate  (cytoplasm)
   Genes: mmp0350

5. Acetyl-L,L-diaminopimelate aminotransferase, EC 2.6.1.-
   L-Glutamate + L-2-Acetamido-6-oxopimelate → 2-Oxoglutarate + N-acetyl-LL-2_6-diaminopimelate  (cytoplasm)
   Genes: mmp1072

6. N6-Acetyl-LL-2,6-diaminoheptanedioate amidohydrolase, EC 3.5.1.47
   H2O + N-acetyl-LL-2_6-diaminopimelate → Acetate + LL-2_6-Diaminopimelate  (cytoplasm)

7. LL-2,6-Diaminoheptanedioate 2-epimerase, EC 5.1.1.7
   LL-2_6-Diaminopimelate ⇌ meso-2_6-Diaminopimelate  (cytoplasm)
   Genes: mmp0917

8. meso-2,6-Diaminoheptanedioate carboxy-lyase, EC 4.1.1.20
   H + meso-2_6-Diaminopimelate → CO2 + L-Lysine  (cytoplasm)
   Genes: mmp1200